One subsystem of Listeria_grayi_DSM_20601 (opencobra/cobratoolbox), a genome-scale metabolic model of Listeria grayi DSM 20601: 19 reactions and 6 genes.

- Acetyl-CoA + Butanoyl-CoA <=> Coenzyme A + 3-Oxohexanoyl-CoA in the cytosol. acetyl-CoA C-acyltransferase (butanoyl-CoA) (r) (EC 2.3.1.16, 2.3.1.9), encoded by 525367.9.peg.1263 or 525367.9.peg.1263.
- Acetyl-CoA + Hexanoyl-CoA (n-C6:0CoA) <=> Coenzyme A + 3-Oxooctanoyl-CoA in the cytosol. acetyl-CoA C-acyltransferase (hexanoyl-CoA) (r) (EC 2.3.1.9), encoded by 525367.9.peg.1263.
- Acetyl-CoA + Octanoyl-CoA (n-C8:0CoA) <=> Coenzyme A + 3-Oxodecanoyl-CoA in the cytosol. acetyl-CoA C-acyltransferase (octanoyl-CoA) (r) (EC 2.3.1.16, 2.3.1.9), encoded by 525367.9.peg.1263.
- Acetyl-CoA + Decanoyl-CoA (n-C10:0CoA) <=> Coenzyme A + 3-Oxododecanoyl-CoA in the cytosol. acetyl-CoA C-acyltransferase (decanoyl-CoA) (r) (EC 2.3.1.9), encoded by 525367.9.peg.1263.
- Acetyl-CoA + Dodecanoyl-CoA (n-C12:0CoA) <=> Coenzyme A + 3-Oxotetradecanoyl-CoA in the cytosol. acetyl-CoA C-acyltransferase (dodecanoyl-CoA) (r) (EC 2.3.1.16, 2.3.1.9), encoded by 525367.9.peg.1263.
- acyl carrier protein + Acetyl-CoA <=> Coenzyme A + Acetyl-ACP in the cytosol. Acetyl-CoA ACP transacylase (EC 2.3.1.-, 2.3.1.179, 2.3.1.180), encoded by (525367.9.peg.1416 and 525367.9.peg.718) or (525367.9.peg.718 and 525367.9.peg.719).
- Coenzyme A + ATP + tetradecanoate (n-C14:0) <=> AMP + Diphosphate + Tetradecanoyl-CoA (n-C14:0CoA) in the cytosol. fatty-acid--CoA ligase (tetradecanoate), encoded by 525367.9.peg.1262.
- Acetyl-CoA + Tetradecanoyl-CoA (n-C14:0CoA) <=> Coenzyme A + 3-oxopalmitoyl-CoA(4-) in the cytosol. acetyl-CoA C-acyltransferase (tetradecanoyl-CoA) (r) (EC 2.3.1.155, 2.3.1.16, 2.3.1.9), encoded by 525367.9.peg.1263.
- Coenzyme A + ATP + Hexadecanoate (n-C16:0) <=> AMP + Diphosphate + Palmitoyl-CoA (n-C16:0CoA) in the cytosol. fatty-acid--CoA ligase (hexadecanoate) (EC 6.2.1.3), encoded by 525367.9.peg.1262.
- Coenzyme A + ATP + Hexadecenoate (n-C16:1) <=> AMP + Diphosphate + Hexadecenoyl-CoA (n-C16:1CoA) in the cytosol. fatty-acid--CoA ligase (hexadecenoate), encoded by 525367.9.peg.1262.
- Coenzyme A + ATP + octadecanoate (n-C18:0) <=> AMP + Diphosphate + Stearoyl-CoA (n-C18:0CoA) in the cytosol. fatty-acid--CoA ligase (octadecanoate) (EC 6.2.1.3), encoded by 525367.9.peg.1262.
- Coenzyme A + ATP + octadecenoate (n-C18:1) <=> AMP + Diphosphate + Octadecenoyl-CoA (n-C18:1CoA) in the cytosol. fatty-acid--CoA ligase (octadecenoate), encoded by 525367.9.peg.1262.
- Coenzyme A + ATP + Fatty acid (Anteiso-C15:0) <=> AMP + Diphosphate + fa4coa,Anteiso-C15:0 CoA Anteisopentadecanoyl-CoA in the cytosol. fatty-acid--CoA ligase (ANTEISO15), encoded by 525367.9.peg.1262.
- Coenzyme A + ATP + Fatty acid (Anteiso-C17:0) <=> AMP + Diphosphate + fa12coa,Anteiso-C17:0 CoA Anteisoheptadecanoyl-CoA in the cytosol. fatty-acid--CoA ligase (ANTEISO17), encoded by 525367.9.peg.1262.
- Coenzyme A + ATP + Fatty acid (Iso-C14:0) <=> AMP + Diphosphate + fa1coa,Iso-C14:0 CoA Isotetradecanoyl-CoA in the cytosol. fatty-acid--CoA ligase (ISO14), encoded by 525367.9.peg.1262.
- Coenzyme A + ATP + Fatty acid (Iso-C15:0) <=> AMP + Diphosphate + fa3coa,Iso-C15:0 CoA Isopentadecanoyl-CoA in the cytosol. fatty-acid--CoA ligase (ISO15), encoded by 525367.9.peg.1262.
- Coenzyme A + ATP + Fatty acid (iso-C16:0) <=> AMP + Diphosphate + fa6coa,Iso-C16:0 CoA Isohexadecanoyl-CoA in the cytosol. fatty-acid--CoA ligase (ISO16), encoded by 525367.9.peg.1262.
- Coenzyme A + ATP + Fatty acid (Iso-C17:0) <=> AMP + Diphosphate + fa11coa, Iso-C17:0 CoA Isoheptadecanoyl-CoA in the cytosol. fatty-acid--CoA ligase (ISO17), encoded by 525367.9.peg.1262.
- acyl carrier protein + Malonyl-CoA <=> Coenzyme A + Malonyl-[acyl-carrier protein] in the cytosol. Malonyl-CoA-ACP transacylase (EC 2.3.1.-, 2.3.1.0, 2.3.1.39), encoded by 525367.9.peg.1095.

Subsystem: Fatty acid oxidation